AGORA2 Lachnospiraceae bacterium sp 8 1 57FAA: Unassigned
Organism: Lachnospiraceae bacterium sp 8 1 57FAA
4 reactions and 4 genes.
Reactions are grouped by the subsystem they have in other AGORA2 strains.

- H+ + Oxaloacetate => CO2 + Pyruvate in the cytoplasm. Oxaloacetate Decarboxylase (EC 1.1.1.38, 1.1.1.40, 4.1.1.-, 4.1.1.3), encoded by 665951.3.peg.131 and 665951.3.peg.132.
- ATP + D-glycerate => 3-Phospho-D-glycerate + ADP + H+ in the cytoplasm. ATP:(R)-Glycerate 3-Phosphotransferase Ec:2.7.1.31, encoded by 665951.3.peg.2567.
- Isocitrate + NADP+ <=> oxalatosuccinate(3-) + H+ + NADPH in the cytoplasm. Isocitrate:NADP+ Oxidoreductase (Decarboxylating) Ec:1.1.1.42, encoded by 665951.3.peg.310.
- oxalatosuccinate(3-) + H+ => 2-Oxoglutarate + CO2 in the cytoplasm. Oxalosuccinate:NADP+ Oxidoreductase (Decarboxylating) Ec:1.1.1.42, encoded by 665951.3.peg.310.

Genes: 665951.3.peg.131, 665951.3.peg.132, 665951.3.peg.310, 665951.3.peg.2567